AGORA2 Salmonella enterica subsp enterica serovar Enteritidis str 629163: Arginine and proline metabolism
Organism: Salmonella enterica subsp enterica serovar Enteritidis str 629163
46 reactions and 71 genes.

- 1-Pyrroline-4-hydroxy-2-carboxylate + H2O + H+ <-> 2,5-Dioxopentanoate + Ammonium in the cytosol. 1-Pyrroline-4-hydroxy-2-carboxylate aminohydrolase (decyclizing) (EC 3.5.4.22), encoded by SEEE9163_RS31380.
- 5-Deoxyadenosine + H2O -> 5-deoxyribose + Adenine in the cytosol. 5-deoxyadenosine nuclosidase, no gene assigned.
- N(2)-acetyl-L-ornithine + 2-Oxoglutarate <-> 2-acetamido-5-oxopentanoate + L-glutamate in the cytosol. acetylornithine transaminase (EC 2.6.1.11), encoded by 891414.3.1793_7.peg.
- ATP + L-glutamate -> ADP + L-Glutamate 5-phosphate in the cytosol. glutamate 5-kinase (EC 2.7.2.11), encoded by 891414.3.1422.peg.
- L-Glutamate 5-phosphate + H+ + NADPH <-> L-Glutamate 5-semialdehyde + NADP+ + phosphate in the cytosol. Glutamate-5-semialdehyde dehydrogenase, reversible (EC 1.2.1.41), encoded by 891414.3.1423.peg.
- N(2)-acetyl-L-ornithine + L-glutamate <-> N-acetyl-L-glutamate(2-) + Ornithine in the cytosol. ornithine transacetylase (EC 2.3.1.35), encoded by 891414.3.1794.peg.
- N-acetyl-L-glutamate(2-) + ATP -> N-acetyl-L-gamma-glutamyl phosphate(3-) + ADP in the cytosol. acetylglutamate kinase (EC 2.7.2.8), encoded by (SEEE9163_RS32655 or WP_001068659.1) or (SEEE9163_RS32655 or WP_001068659.1).
- 4-Aminobutanoate + L-arginine <-> 4-Guanidinobutanoate + Ornithine in the cytosol. L-Arginine:glycine amidinotransferase, encoded by WP_000130175.1 or SEEE9163_RS25660 or SEEE9163_RS32715 or SEEE9163_RS37835.
- 4-Guanidinobutanoate + H2O <-> 4-Aminobutanoate + Urea in the cytosol. 4-Guanidinobutanoate amidinohydrolase, encoded by WP_001180689.1 or SEEE9163_RS36950.
- S-Adenosyl-L-methionine + H+ -> S-Adenosylmethioninamine + CO2 in the cytosol. Adenosylmethionine Decarboxylase (EC 4.1.1.50), encoded by SEEE9163_RS33985.
- Allophanate + H2O + 3 H+ -> 2 CO2 + 2 Ammonium in the cytosol. allophanate hydrolase (EC 3.5.1.54), encoded by SEEE9163_RS24380 and SEEE9163_RS24375.
- 4-Guanidinobutanamide + H2O -> 4-Guanidinobutanoate + Ammonium in the cytosol. amidase (EC 3.5.1.4), encoded by SEEE9163_RS30835 or SEEE9163_RS32385.
- H2O + 2-Phenylacetamide -> Ammonium + phenylacetate in the cytosol. amidase (EC 3.5.1.4), encoded by SEEE9163_RS30835 or SEEE9163_RS32385.
- Acetamide + H2O -> Acetate + Ammonium in the cytosol. amidase (EC 3.5.1.4), encoded by SEEE9163_RS30835 or SEEE9163_RS32385.
- Acrylamide + H2O -> acrylate + Ammonium in the cytosol. amidase (EC 3.5.1.4), encoded by SEEE9163_RS32385 or SEEE9163_RS30835.
- L-arginine + H2O -> L-citrulline + Ammonium in the cytosol. Arginine deiminase (EC 3.5.3.6), encoded by (WP_000410844.1 or SEEE9163_RS29440) or (SEEE9163_RS29440 or WP_000410844.1).
- L-arginine + H+ -> agmatinium(2+) + CO2 in the cytosol. arginine decarboxylase (EC 4.1.1.19), encoded by SEEE9163_RS30165 or SEEE9163_RS35745 or (WP_000978691.1 or WP_001278580.1).
- agmatinium(2+) + H2O -> Putrescine + Urea in the cytosol. agmatinase (EC 3.5.3.11), encoded by WP_000105553.1 or SEEE9163_RS35700.
- Putrescine + Spermidine <-> trimethylenediaminium + Homospermidine in the cytosol. Spermidine:putrescine 4-aminobutyltransferase, encoded by SEEE9163_RS38435 or WP_000197216.1 or SEEE9163_RS32780.
- 2 Putrescine <-> Homospermidine + Ammonium in the cytosol. Putrescine:putrescine 4-aminobutyltransferase (ammonia-forming), encoded by SEEE9163_RS32780 or WP_000197216.1 or SEEE9163_RS38435.
- 2-Oxoglutarate + Putrescine -> 4-Aminobutanal + L-glutamate in the cytosol. Putrescine Transaminase (EC 2.6.1.29), encoded by SEEE9163_RS36395 or WP_000581213.1.
- L-arginine <-> D-arginine in the cytosol. Arginine racemase, encoded by SEEE9163_RS25070 or SEEE9163_RS40220.
- L-arginine + Succinyl-CoA -> CoA + H+ + N2-Succinyl-L-arginine in the cytosol. Arginine succinyltransferase (EC 2.3.1.109), encoded by SEEE9163_RS45005 or WP_001263889.1.
- 2 H2O + 2 H+ + N2-Succinyl-L-arginine -> CO2 + 2 Ammonium + N2-Succinyl-L-ornithine in the cytosol. Succinylarginine dihydrolase (EC 2.6.1.69), encoded by (SEEE9163_RS45015 or WP_000123938.1) or (SEEE9163_RS29440 or WP_000410844.1).
- 2-Oxoglutarate + N2-Succinyl-L-ornithine -> L-glutamate + N2-Succinyl-L-glutamate 5-semialdehyde in the cytosol. Succinylornithine transaminase (EC 2.6.1.81), encoded by SEEE9163_RS45000.
- H2O + NAD+ + N2-Succinyl-L-glutamate 5-semialdehyde -> 2 H+ + NADH + N2-Succinyl-L-glutamate in the cytosol. Succinylglutamic semialdehyde dehydrogenase (EC 1.2.1.71), encoded by SEEE9163_RS45010.
- H2O + N2-Succinyl-L-glutamate -> L-glutamate + Succinate in the cytosol. Succinylglutamate desuccinylase (EC 3.5.1.96), encoded by (SEEE9163_RS45020 or WP_000368441.1) or (SEEE9163_RS45020 or WP_000368441.1).
- ATP + CO2 + Ammonium <-> ADP + Carbamoyl phosphate + 2 H+ in the cytosol. Carbamate kinase (EC 2.7.2.2), encoded by WP_000855344.1 or SEEE9163_RS31940 or WP_000428751.1 or SEEE9163_RS29445.
- N(2)-acetyl-L-ornithine + Carbamoyl phosphate -> N-Acetyl-L-citrulline + phosphate in the cytosol. N-acetylornithine carbamoyltransferase (EC 2.1.3.9), encoded by WP_000098652.1 or WP_000087335.1 or SEEE9163_RS35690 or WP_000593035.1 or SEEE9163_RS25665.
- creatinine + H2O + H+ <-> N-Methylhydantoin + Ammonium in the cytosol. Creatinine iminohydrolase, encoded by SEEE9163_RS27190 or WP_001176284.1.
- 1,5-Diaminopentane + H2O + O2 -> 5-Aminopentanal + Hydrogen peroxide + Ammonium in the cytosol. Diamine oxidase, encoded by WP_001094307.1.
- 2-Oxoglutarate + erythro-4-hydroxy-L-glutamate(1-) -> 4-hydroxy-2-oxoglutarate(2-) + L-glutamate in the cytosol. L-Erythro-4-Hydroxyglutamate:2-Oxoglutarate Aminotransferase (EC 2.6.1.1), encoded by SEEE9163_RS42205 or SEEE9163_RS32740 or WP_000462653.1.
- 4-hydroxy-2-oxoglutarate(2-) <-> glyoxylate + Pyruvate in the cytosol. 2-dehydro-3-deoxy-phosphogluconate aldolase (EC 4.1.2.14), encoded by ((SEEE9163_RS27815 or SEEE9163_RS41110 or SEEE9163_RS29535) and SEEE9163_RS41110) or (SEEE9163_RS29535 or SEEE9163_RS41110 or SEEE9163_RS27815).
- gamma-glutamyl-gamma-butyraldehyde + H2O + NADP+ <-> gamma-glutamyl-gamma aminobutyric acid + 2 H+ + NADPH in the cytosol. gamma-glutamyl-gamma aminobutyric acid dehydrogenase (EC 1.2.1.-), encoded by WP_000799940.1 or SEEE9163_RS38860 or WP_001289141.1.
- gamma-glutamyl-gamma-butyraldehyde + H2O + NAD+ <-> gamma-glutamyl-gamma aminobutyric acid + 2 H+ + NADH in the cytosol. Gamma-glutamyl-gamma aminobutyric acid dehydrogenase, NAD (EC 1.2.1.-), encoded by SEEE9163_RS38860 or WP_001289141.1 or WP_000799940.1.
- S-Adenosyl-L-methionine + [Myeline basic protein] L-arginine <-> S-Adenosyl-L-homocysteine + H+ + [Myeline basic protein] N(omega)-methyl-L-arginine in the cytosol. S-Adenosyl-L-methionine:[myelin-basic-protein]-arginine N-omega methyltransferase, encoded by WP_000095957.1.
- H2O + N-methylputrescinium(2+) + O2 -> 4-Methylaminobutanal + Hydrogen peroxide + Ammonium in the cytosol. N-Methylputrescine Hydrolase, encoded by WP_001094307.1.
- 5-Methylthioadenosine + H2O -> 5-Methylthio-D-ribose + Adenine in the cytosol. methylthioadenosine nucleosidase (EC 3.2.2.16), encoded by SEEE9163_RS34195 and SEEE9163_RS34195.
- NADP+ + L-proline <-> 1-Pyrroline-5-carboxylate + 2 H+ + NADPH in the cytosol. L-ProlineNADP+ 5-oxidoreductase (EC 1.5.1.2), encoded by SEEE9163_RS31225 or WP_000412192.1.
- NAD+ + L-proline -> 1-Pyrroline-5-carboxylate + 2 H+ + NADH in the cytosol. L-ProlineNAD+ 5-Oxidoreductase (EC 1.5.1.2, 1.5.99.8), encoded by SEEE9163_RS31225 or WP_000412192.1.
- FAD + L-proline -> 1-Pyrroline-5-carboxylate + FADH2 + H+ in the cytosol. Proline Dehydrogenase (EC 1.5.-.-, 1.5.99.8), encoded by SEEE9163_RS41805.
- trans-4-hydroxy-L-proline + FAD <-> L-1-Pyrroline-3-hydroxy-5-carboxylate + FADH2 + H+ in the cytosol. Proline dehydrogenase (trans-4-Hydroxy-L-proline) (EC 1.5.99.8), encoded by SEEE9163_RS41805.
- Glutathionylspermidine + H2O -> Reduced glutathione + Spermidine in the cytosol. Glutathionylspermidine amidase (EC 3.5.1.78), encoded by SEEE9163_RS36000.
- ATP + Reduced glutathione + Spermidine -> ADP + Glutathionylspermidine + H+ + phosphate in the cytosol. Glutathionylspermidine synthetase (EC 6.3.1.8), encoded by WP_000442833.1 or SEEE9163_RS36000.
- Acetyl-CoA + Spermidine -> N(1)-acetylspermidinium(2+) + CoA + H+ in the cytosol. Spermidine acetyltransferase (EC 2.3.1.57), encoded by WP_000199997.1 or SEEE9163_RS45960.
- Acetyl-CoA + Spermidine -> CoA + H+ + N(8)-acetylspermidinium(2+) in the cytosol. Spermidine acetyltransferase (N8) (EC 2.3.1.57, 2.6.1.29), encoded by WP_000199997.1 or SEEE9163_RS45960.

Genes: SEEE9163_RS31380, WP_001180689.1, SEEE9163_RS36950, SEEE9163_RS32655, WP_001068659.1, WP_000098652.1, WP_000087335.1, SEEE9163_RS35690, WP_000593035.1, SEEE9163_RS25665, 891414.3.1793_7.peg, SEEE9163_RS33985, WP_000105553.1, SEEE9163_RS35700, SEEE9163_RS24380, SEEE9163_RS24375, SEEE9163_RS30835, SEEE9163_RS32385, WP_000130175.1, SEEE9163_RS25660, SEEE9163_RS32715, SEEE9163_RS37835, WP_000410844.1, SEEE9163_RS29440, SEEE9163_RS30165, SEEE9163_RS35745, WP_000978691.1, WP_001278580.1, SEEE9163_RS25070, SEEE9163_RS40220, SEEE9163_RS45005, WP_001263889.1, WP_000855344.1, SEEE9163_RS31940, WP_000428751.1, SEEE9163_RS29445, SEEE9163_RS27190, WP_001176284.1, WP_001094307.1, SEEE9163_RS27815, SEEE9163_RS41110, SEEE9163_RS29535, SEEE9163_RS42205, SEEE9163_RS32740, WP_000462653.1, 891414.3.1423.peg, WP_000799940.1, SEEE9163_RS38860, WP_001289141.1, 891414.3.1422.peg, SEEE9163_RS36000, WP_000442833.1, WP_000095957.1, SEEE9163_RS34195, 891414.3.1794.peg, SEEE9163_RS31225, WP_000412192.1, SEEE9163_RS41805, SEEE9163_RS38435, WP_000197216.1, SEEE9163_RS32780, SEEE9163_RS36395, WP_000581213.1, SEEE9163_RS45015, WP_000123938.1, SEEE9163_RS45020, WP_000368441.1, SEEE9163_RS45010, SEEE9163_RS45000, WP_000199997.1, SEEE9163_RS45960